MLST in Shigella flexneri 2a str. 2457T
Subsystem of Shigella flexneri 2a str. 2457T SEED model (ModelSEED/ProjectNotebooks), a genome-scale metabolic model of Shigella flexneri 2a str. 2457T. It holds 5 reactions and 4 genes.

- Phosphate + Acetyl-CoA + H+ ⇌ CoA + Acetylphosphate in the cytosol. Acetyl-CoA:orthophosphate acetyltransferase (EC 2.3.1.8), encoded by peg.2152.
- ATP + dGMP ⇌ ADP + dGDP in the cytosol. ATP:(d)GMP phosphotransferase (EC 2.7.4.8), encoded by peg.3505.
- ATP + GMP ⇌ ADP + GDP in the cytosol. ATP:(d)GMP phosphotransferase (EC 2.7.4.8), encoded by peg.3505.
- Glyceraldehyde3-phosphate ⇌ Glycerone-phosphate in the cytosol. D-Glyceraldehyde-3-phosphate ketol-isomerase (EC 5.3.1.1), encoded by peg.3216.
- ATP + CO2 + NH3 ⇌ ADP + H+ + Carbamoylphosphate in the cytosol. ATP:carbamate phosphotransferase (EC 2.7.2.2), encoded by peg.434.

Genes: peg.2152, peg.3505, peg.3216, peg.434